One subsystem of EMBL GEMs Faecalitalea cylindroides T2 87, a genome-scale metabolic model of Faecalitalea cylindroides T2 87: 3 reactions and 2 genes.
The model file names no subsystems; reactions are grouped by the subsystem or pathway that their identifiers have in BiGG, VMH, KEGG or MetaCyc, so a group may be only a fragment of its pathway.

1. Murein D,D-carboxypeptidase (murein5p4p) (periplasm), EC 3.4.16.4
   H2O + Two linked disacharide pentapeptide and tetrapeptide murein units (uncrosslinked, middle of chain) -> D-Alanine + Two linked disacharide tetrapeptide murein units (uncrosslinked, middle of chain)  (periplasm)

2. Murein polymerizing transglycosylase
   2 Undecaprenyl-diphospho-N-acetylmuramoyl-(N-acetylglucosamine)-L-ala-D-glu-meso-2,6-diaminopimeloyl-D-ala-D-ala [cytosol] -> 2 H+ [cytosol] + 2 Undecaprenyl diphosphate [cytosol] + Two linked disacharide pentapeptide murein units (uncrosslinked, middle of chain) [periplasm]
   Genes: WP_015536108.1

3. Murein crosslinking transpeptidase 1A:(A2pm->D-ala) (periplasm)
   Two linked disacharide pentapeptide murein units (uncrosslinked, middle of chain) -> D-Alanine + Two disacharide linked murein units, pentapeptide crosslinked tetrapeptide (A2pm->D-ala) (middle of chain)  (periplasm)
   Genes: WP_015536108.1 or WP_015536309.1

Subsystem: Murein Biosynthesis